Amino sugar and nucleotide sugar metabolism in Fructilactobacillus sanfranciscensis
Subsystem of Lactobacillus sanfranciscensis DSM 20451 (Tjmoutinho/Lactobacillus), a genome-scale metabolic model of Fructilactobacillus sanfranciscensis. It holds 8 reactions and 7 genes.
The model file names no subsystems; reactions are grouped by the subsystem or pathway that their identifiers have in BiGG, VMH, KEGG or MetaCyc, so a group may be only a fragment of its pathway.

1. UDP-N-acetylmuramate:NADP+ oxidoreductase, EC 1.1.1.158, 1.3.1.98
   NADP + UDP-MurNAc ⇌ NADPH + H+ + UDP-N-acetylglucosamine enolpyruvate  (cytosol)
   Genes: 1423800_._3_._peg_._236

2. Phosphoenolpyruvate:UDP-N-acetyl-D-glucosamine 1-carboxyvinyl-transferase, EC 2.5.1.7
   UDP-N-acetylglucosamine + Phosphoenolpyruvate ⇌ Phosphate + UDP-N-acetylglucosamine enolpyruvate  (cytosol)
   Genes: 1423800_._3_._peg_._1248 or 1423800_._3_._peg_._67

3. Acetyl-CoA:D-glucosamine-1-phosphate N-acetyltransferase, EC 2.3.1.157
   Acetyl-CoA + D-Glucosamine1-phosphate → CoA + H+ + N-Acetyl-D-glucosamine1-phosphate  (cytosol)
   Genes: 1423800_._3_._peg_._1255 and 1423800_._3_._peg_._1255

4. UTP:N-acetyl-alpha-D-glucosamine-1-phosphate uridylyltransferase, EC 2.7.7.23
   UTP + N-Acetyl-D-glucosamine1-phosphate ⇌ PPi + UDP-N-acetylglucosamine  (cytosol)
   Genes: 1423800_._3_._peg_._1255 and 1423800_._3_._peg_._1255

5. UDP-N-acetyl-D-glucosamine 4-epimerase, EC 5.1.3.2, 5.1.3.7
   UDP-N-acetylglucosamine ⇌ UDP-N-acetyl-D-galactosamine  (cytosol)
   Genes: 1423800_._3_._peg_._381

6. UDP-N-acetyl-D-glucosamine 2-epimerase, EC 5.1.3.14
   UDP-N-acetylglucosamine → UDP-N-acetyl-D-mannosamine  (cytosol)

7. ATP:D-galacturonate 1-phosphotransferase, EC 2.7.1.44
   ATP + D-Galacturonate ⇌ ADP + H+ + D-Galacturonate 1-phosphate  (cytosol)
   Genes: 1423800_._3_._peg_._505

8. D-Glucosamine 1-phosphate 1,6-phosphomutase, EC 5.4.2.10
   D-Glucosamine1-phosphate ⇌ D-Glucosamine phosphate  (cytosol)
   Genes: 1423800_._3_._peg_._261

Genes: 1423800_._3_._peg_._381, 1423800_._3_._peg_._236, 1423800_._3_._peg_._1248, 1423800_._3_._peg_._67, 1423800_._3_._peg_._1255, 1423800_._3_._peg_._505, 1423800_._3_._peg_._261